CP014784 (sDiegoMart/coralme): Aromatic Compound degradation
Organism: an organism or community that the file does not name
3 reactions and 2 genes.
The model file names no subsystems; reactions are grouped by the subsystem or pathway that their identifiers have in BiGG, VMH, KEGG or MetaCyc, so a group may be only a fragment of its pathway.

reaction | equation | compartment | EC | gene rule | PMID
CREStex: P-cresol transport vis diffusion (extra-organism to periplasm) | P-Cresol [periplasm] <-> P-Cresol [extracellular space] | several | - | - | -
BZALDH: Benzyl alcohol dehydrogenase | NAD+ + Benzyl alcohol -> H+ + NADH + Benzaldehyde | cytosol | 1.1.1.1, 1.1.1.21, 1.1.1.90 | pWW0_128 | -
BZDH: Benzaldehyde dehydrogenase | H2O + NAD+ + Benzaldehyde -> 2 H+ + NADH + Benzoate | cytosol | 1.2.1.28, 1.2.1.29 | pWW0_131 | -